One subsystem of Path2Models BMID000000140348, a genome-scale metabolic model of Rickettsia bellii (strain OSU 85-389): 17 reactions and 18 genes.
The model assigns no subsystems; reactions are grouped by the KEGG pathway of their KEGG reaction, so a group may be only a fragment of its pathway. Arrows are two-way because the pipeline did not curate directions.

1. isocitrate hydro-lyase (cis-aconitate-forming), EC 4.2.1.3
   H2O + cis-aconitate(3-) <-> isocitrate(3-)  (intracellular)
   Genes: A1I_07445

2. citrate hydro-lyase (cis-aconitate-forming), EC 4.2.1.3, 4.2.1.4
   H2O + cis-aconitate(3-) <-> citrate  (intracellular)
   Genes: A1I_07445 or MetaCyc_GH75_1407_MONOMER

3. acetyl-CoA:oxaloacetate C-acetyltransferase (thioester-hydrolysing), EC 2.3.3.1, 2.3.3.3, 4.1.3.7
   H2O + acetyl-CoA(4-) + oxaloacetate <-> H(+) + CoA + citrate  (intracellular)
   Genes: A1I_00225 or MetaCyc_GH75_44_MONOMER

4. Acetyl-CoA:acetyl-CoA C-acetyltransferase, EC 2.3.1.16, 2.3.1.9
   CoA + acetoacetyl-CoA(4-) <-> 2 acetyl-CoA(4-)  (intracellular)
   Genes: A1I_07215

5. acetyl-CoA:glyoxylate C-acetyltransferase (thioester-hydrolysing, carboxymethyl-forming), EC 2.3.3.9, 4.1.3.2
   H2O + acetyl-CoA(4-) + glyoxylate <-> H(+) + CoA + (S)-malate  (intracellular)

6. (S)-malate:NAD+ oxidoreductase, EC 1.1.1.299, 1.1.1.37, 1.1.1.38
   H(+) + NADH(2-) + oxaloacetate <-> NAD(+) + (S)-malate  (intracellular)
   Genes: A1I_04320 or MetaCyc_GH75_813_MONOMER

7. glycine synthase, EC 1.4.4.2, 1.8.1.4, 2.1.2.10
   glycine + (6S)-5,6,7,8-tetrahydrofolate + NAD(+) <-> NADH(2-) + CO(2) + NH4(+) + (6R)-5,10-methylenetetrahydrofolate  (intracellular)
   Genes: MetaCyc_GH75_621_MONOMER

8. 5,10-Methylenetetrahydrofolate:glycine hydroxymethyltransferase, EC 2.1.2.1
   (6R)-5,10-methylenetetrahydrofolate + H2O + glycine <-> L-serine + (6S)-5,6,7,8-tetrahydrofolate  (intracellular)
   Genes: A1I_00320 or MetaCyc_GH75_59_MONOMER

9. L-Serine:glyoxylate aminotransferase, EC 2.6.1.45
   L-serine + glyoxylate <-> glycine + 3-hydroxypyruvate  (intracellular)
   Genes: A1I_00320

10. 10-Formyltetrahydrofolate amidohydrolase, EC 3.5.1.10
   H2O + 10-formyltetrahydrofolate(2-) <-> H(+) + formate + (6S)-5,6,7,8-tetrahydrofolate  (intracellular)

11. N-Formyl-L-methionine amidohydrolase, EC 3.5.1.31
   H2O + N-formyl-L-methioninate <-> formate + L-methionine zwitterion  (intracellular)
   Genes: MetaCyc_GH75_790_MONOMER or MetaCyc_GH75_846_MONOMER

12. L-Glutamate:ammonia ligase (ADP-forming), EC 6.3.1.2
   H(+) + L-glutamine zwitterion + ADP + phosphate <-> NH4(+) + ATP + L-glutamate  (intracellular)
   Genes: A1I_04475 or MetaCyc_GH75_844_MONOMER

13. L-glutamate:ferredoxin oxidoreductase (transaminating), EC 1.4.7.1
   2 H(+) + 2 reduced ferredoxin + 2-oxoglutarate + L-glutamine zwitterion <-> 2 oxidized ferredoxin + 2 L-glutamate  (intracellular)
   Genes: MetaCyc_GH75_5_MONOMER

14. Propanoyl-CoA:carbon-dioxide ligase (ADP-forming), EC 6.4.1.3
   H(+) + (S)-methylmalonyl-CoA(5-) + ADP + phosphate <-> ATP + bicarbonate + propionyl-CoA(4-)  (intracellular)
   Genes: A1I_05330 or A1I_05340

15. (R)-3-Hydroxybutanoyl-CoA:NADP+ oxidoreductase, EC 1.1.1.36
   H(+) + acetoacetyl-CoA(4-) + NADPH <-> (R)-3-hydroxybutanoyl-CoA(4-) + NADP(+)  (intracellular)
   Genes: A1I_07605

16. (3R)-3-Hydroxybutanoyl-CoA hydro-lyase, EC 1.1.1.36, 4.2.1.55
   H2O + crotonoyl-CoA(4-) <-> (R)-3-hydroxybutanoyl-CoA(4-)  (intracellular)

17. hydrogen-peroxide:hydrogen-peroxide oxidoreductase, EC 1.11.1.21, 1.11.1.6
   2 H2O + dioxygen <-> 2 hydrogen peroxide  (intracellular)

Genes: A1I_07445, MetaCyc_GH75_1407_MONOMER, A1I_00225, MetaCyc_GH75_44_MONOMER, A1I_04320, MetaCyc_GH75_813_MONOMER, A1I_07215, A1I_04475, MetaCyc_GH75_844_MONOMER, A1I_00320, MetaCyc_GH75_59_MONOMER, A1I_05330, A1I_05340, A1I_07605, MetaCyc_GH75_621_MONOMER, MetaCyc_GH75_790_MONOMER, MetaCyc_GH75_846_MONOMER, MetaCyc_GH75_5_MONOMER

Subsystem: Glyoxylate and dicarboxylate metabolism